One subsystem of Gut microbiome atlas model msp_0052, a genome-scale metabolic model of Blautia sp. CAG:257 (metagenomic species pangenome msp_0052): 3 reactions.
The model file names no subsystems; reactions are grouped by the subsystem or pathway that their identifiers have in BiGG, VMH, KEGG or MetaCyc, so a group may be only a fragment of its pathway.

reaction | equation | compartment | EC | gene rule | PMID
beta-Aminopropion aldehyde:NAD+ oxidoreductase | H2O + NAD + 3-Aminopropanal -> NADH + 2 H+ + beta-Alanine | cytosol | 1.2.1.3 | - | -
L-Lysine:beta-alanine ligase (AMP-forming) | ATP + L-Lysine + beta-Alanine -> PPi + AMP + beta-Alanyl-L-lysine | cytosol | 6.3.2.11 | - | -
L-Arginine:beta-alanine ligase (AMP-forming) | ATP + L-Arginine + beta-Alanine -> PPi + AMP + beta-Alanyl-L-arginine | cytosol | 6.3.2.11 | - | -

Subsystem: beta-Alanine metabolism